AGORA2 Salmonella enterica subsp enterica serovar Typhimurium str STm2: Terpenoid backbone biosynthesis
Organism: Salmonella enterica subsp enterica serovar Typhimurium str STm2
19 reactions and 18 genes.

1. 1-deoxy-D-xylulose 5-phosphate synthase (DXPS), EC 4.1.3.37
   Glyceraldehyde 3-phosphate + proton + Pyruvate -> Carbon dioxide + 1-deoxy-D-xylulose 5-phosphate  (cytosol)
   Genes: 1218144.3.472.peg

2. 1-deoxy-D-xylulose reductoisomerase, reversible (DXPRIr), EC 1.1.1.267
   1-deoxy-D-xylulose 5-phosphate + proton + Nicotinamide adenine dinucleotide phosphate - reduced <-> 2-C-methyl-D-erythritol 4-phosphate + Nicotinamide adenine dinucleotide phosphate  (cytosol)
   Genes: B572_RS13050 or WP_000811905.1

3. 2-C-methyl-D-erythritol 4-phosphate cytidylyltransferase (MEPCT), EC 2.7.7.60
   2-C-methyl-D-erythritol 4-phosphate + CTP + proton -> 4-(cytidine 5-diphospho)-2-C-methyl-D-erythritol + Diphosphate  (cytosol)
   Genes: WP_000741650.1 or B572_RS14370

4. 4-(cytidine 5-diphospho)-2-C-methyl-D-erythritol kinase (CDPMEK), EC 2.7.1.148
   4-(cytidine 5-diphospho)-2-C-methyl-D-erythritol + ATP -> 2-phospho-4-(cytidine 5-diphospho)-2-C-methyl-D-erythritol + ADP + proton  (cytosol)
   Genes: B572_RS05575

5. 2-C-methyl-D-erythritol 2,4-cyclodiphosphate synthase (MECDPS), EC 4.6.1.12
   2-phospho-4-(cytidine 5-diphospho)-2-C-methyl-D-erythritol -> 2-C-methyl-D-erythritol 2,4-cyclodiphosphate + CMP  (cytosol)
   Genes: WP_001219245.1 or B572_RS14375

6. 2C-methyl-D-erythritol 2,4 cyclodiphosphate dehydratase (MECDPDH2), EC 1.17.7.1
   2-C-methyl-D-erythritol 2,4-cyclodiphosphate + Nicotinamide adenine dinucleotide - reduced -> 1-hydroxy-2-methyl-2-(E)-butenyl 4-diphosphate + Water + Nicotinamide adenine dinucleotide  (cytosol)
   Genes: B572_RS17110

7. 1-hydroxy-2-methyl-2-(E)-butenyl 4-diphosphate reductase (dmpp) (DMPPS), EC 1.17.1.2
   1-hydroxy-2-methyl-2-(E)-butenyl 4-diphosphate + proton + Nicotinamide adenine dinucleotide - reduced -> Dimethylallyl diphosphate + Water + Nicotinamide adenine dinucleotide  (cytosol)
   Genes: WP_001166422.1 or B572_RS05795

8. Dimethylallyl-diphosphate:aspulvinone-E dimethylallyltransferase (DMADPMAT)
   Aspulvinone E + 2 Dimethylallyl diphosphate <-> Aspulvinone H + 2 Diphosphate  (cytosol)
   Genes: B572_RS19650

9. 4-hydroxy-3-methylbut-2-enyl diphosphate reductase (NADP), reversible (DMPPS2r), EC 1.17.1.2
   1-hydroxy-2-methyl-2-(E)-butenyl 4-diphosphate + proton + Nicotinamide adenine dinucleotide phosphate - reduced <-> Dimethylallyl diphosphate + Water + Nicotinamide adenine dinucleotide phosphate  (cytosol)
   Genes: B572_RS05795 or WP_001166422.1

10. dimethylallyl-diphosphate:leachianone-G 2-dimethylallyltransferase (LCNGDMAT)
   Dimethylallyl diphosphate + Leachianone G <-> Diphosphate + Sophoraflavanone G  (cytosol)
   Genes: B572_RS07315

11. dimethylallyl-diphosphate:naringenin 8-dimethylallyltransferase (NGNDMAT)
   Dimethylallyl diphosphate + Naringenin <-> Flavaprenin + Diphosphate  (cytosol)
   Genes: B572_RS15450 or WP_000139639.1

12. 1-hydroxy-2-methyl-2-(E)-butenyl 4-diphosphate reductase (ipdp) (IPDPS), EC 1.17.1.2
   1-hydroxy-2-methyl-2-(E)-butenyl 4-diphosphate + proton + Nicotinamide adenine dinucleotide - reduced -> Water + Isopentenyl diphosphate + Nicotinamide adenine dinucleotide  (cytosol)
   Genes: WP_001166422.1 or B572_RS05795

13. geranylgeranyltranstransferase (GGTT), EC 2.5.1.81
   2-trans,6-trans,10-trans-geranylgeranyl diphosphate(3-) + Isopentenyl diphosphate -> all-trans-Pentaprenyl diphosphate + Diphosphate  (cytosol)
   Genes: WP_001047354.1 or B572_RS21250

14. trans-pentaprenyltranstransferase (PPTT), EC 2.5.1.90
   Isopentenyl diphosphate + all-trans-Pentaprenyl diphosphate -> all-trans-Hexaprenyl diphosphate + Diphosphate  (cytosol)
   Genes: B572_RS21250 or WP_001047354.1

15. trans-hexaprenyltranstransferase (HEXTT), EC 2.5.1.30
   all-trans-Hexaprenyl diphosphate + Isopentenyl diphosphate -> all-trans-Heptaprenyl diphosphate + Diphosphate  (cytosol)
   Genes: B572_RS21250 or WP_001047354.1

16. all-trans-Heptaprenyltransferase (HETT), EC 2.5.1.90
   all-trans-Heptaprenyl diphosphate + Isopentenyl diphosphate -> all-trans-Octaprenyl diphosphate + Diphosphate  (cytosol)
   Genes: WP_001047354.1 or B572_RS21250

17. isopentenyl-diphosphateNAD(P)+ oxidoreductase (IPDPS2), EC 1.17.1.2
   1-hydroxy-2-methyl-2-(E)-butenyl 4-diphosphate + proton + Nicotinamide adenine dinucleotide phosphate - reduced -> Water + Isopentenyl diphosphate + Nicotinamide adenine dinucleotide phosphate  (cytosol)
   Genes: WP_001166422.1 or B572_RS05795

18. S-prenyl-L-cysteine:oxygen oxidoreductase (PCYSOR)
   Water + O2 + Prenyl-L-cysteine -> L-cysteine + Hydrogen peroxide + Prenal  (cytosol)
   Genes: WP_000051472.1

19. solanesyl-diphosphate:4-hydroxybenzoate nonaprenyltransferase (SDPNPT)
   4-hydroxybenzoate + all-trans-Nonaprenyl diphosphate; solanesyl diphosphate <-> Nonaprenyl-4-hydroxybenzoate + Diphosphate  (cytosol)
   Genes: B572_RS19650

Genes: B572_RS05575, B572_RS19650, WP_001166422.1, B572_RS05795, B572_RS13050, WP_000811905.1, 1218144.3.472.peg, WP_001047354.1, B572_RS21250, B572_RS07315, B572_RS17110, WP_001219245.1, B572_RS14375, WP_000741650.1, B572_RS14370, B572_RS15450, WP_000139639.1, WP_000051472.1